rsol (cdanielmachado/carveme): Murein Recycling
Organism: an organism or community that the file does not name
31 reactions and 22 genes.
The model file names no subsystems; reactions are grouped by the subsystem or pathway that their identifiers have in BiGG, VMH, KEGG or MetaCyc, so a group may be only a fragment of its pathway.

1. Murein D,D-endopeptidase (murein5px4p) (periplasm)
   H2O + Two disacharide linked murein units, pentapeptide crosslinked tetrapeptide (A2pm->D-ala) (middle of chain) => Two linked disacharide pentapeptide and tetrapeptide murein units (uncrosslinked, middle of chain)  (periplasm)
   Genes: WP_011000542.1 or WP_020832125.1

2. Murein D,D-endopeptidase (murein4px4px4p) (periplasm)
   H2O + Three disacharide linked murein units (tetrapeptide crosslinked tetrapeptide (A2pm->D-ala) & tetrapeptide corsslinked tetrapeptide (A2pm->D-ala)) (middle of chain) => Three disacharide linked murein units (tetrapeptide crosslinked tetrapeptide (A2pm->D-ala), one uncrosslinked tetrapaptide) (middle of chain)  (periplasm)
   Genes: WP_011000542.1 or WP_020832125.1

3. Murein lytic transglycosylase (murein4px4p4p) (periplasm)
   Three disacharide linked murein units (tetrapeptide crosslinked tetrapeptide (A2pm->D-ala), one uncrosslinked tetrapaptide) (middle of chain) => N-Acetyl-D-glucosamine(anhydrous)N-Acetylmuramyl-tetrapeptide + Two disacharide linked murein units, tetrapeptide corsslinked tetrapeptide (A2pm->D-ala) (middle of chain)  (periplasm)
   Genes: WP_011000055.1 or WP_011000929.1 or WP_011002782.1 or WP_028852812.1 or WP_043876637.1

4. N-Acetyl-D-glucosamine(anhydrous)N-Acetylmuramyl-tetrapeptide amidase (periplasm)
   N-Acetyl-D-glucosamine(anhydrous)N-Acetylmuramyl-tetrapeptide + H2O => L-alanine-D-glutamate-meso-2,6-diaminoheptanedioate-D-alanine + N-Acetyl-D-glucosamine(anhydrous)N-Acetylmuramic acid  (periplasm)
   Genes: WP_011002454.1

5. Tetrapeptide (LalaDgluMdapDala) transport via ABC system (periplasm)
   ATP [cytosol] + H2O [cytosol] + L-alanine-D-glutamate-meso-2,6-diaminoheptanedioate-D-alanine [periplasm] => L-alanine-D-glutamate-meso-2,6-diaminoheptanedioate-D-alanine [cytosol] + ADP [cytosol] + H+ [cytosol] + Phosphate [cytosol]
   Genes: WP_011001821.1 and WP_011001822.1

6. Tetrapeptide L,D-carboxypeptidase
   L-alanine-D-glutamate-meso-2,6-diaminoheptanedioate-D-alanine + H2O => L-alanine-D-glutamate-meso-2,6-diaminoheptanedioate + D-Alanine  (cytosol)
   Genes: WP_011001401.1

7. UDP-N-acetylmuramate:L-alanyl-gamma-D-glutamyl-meso-diaminopimelate ligase
   L-alanine-D-glutamate-meso-2,6-diaminoheptanedioate + ATP + UDP-N-acetylmuramate => ADP + H+ + Phosphate + UDP-N-acetylmuramoyl-L-alanyl-D-gamma-glutamyl-meso-2,6-diaminopimelate  (cytosol)
   Genes: WP_011002689.1

8. UDP-N-acetylmuramate:L-alanyl-gamma-D-glutamyl-meso-diaminopimelate-D-alanine ligase
   L-alanine-D-glutamate-meso-2,6-diaminoheptanedioate-D-alanine + ATP + UDP-N-acetylmuramate => ADP + H+ + Phosphate + UDP-N-acetylmuramoyl-L-alanyl-D-gamma-glutamyl-meso-2,6-diaminopimelate-D-alanine  (cytosol)
   Genes: WP_011002689.1

9. UDP-N-acetylmuramoyl-L-alanyl-D-gamma-glutamyl-meso-2,6-diaminopimelate-D-alanine L,D-carboxypeptidase
   H2O + UDP-N-acetylmuramoyl-L-alanyl-D-gamma-glutamyl-meso-2,6-diaminopimelate-D-alanine => D-Alanine + UDP-N-acetylmuramoyl-L-alanyl-D-gamma-glutamyl-meso-2,6-diaminopimelate  (cytosol)
   Genes: WP_011001401.1

10. GlcNAc-anhMurNAc transport in via proton symport (periplasm)
   N-Acetyl-D-glucosamine(anhydrous)N-Acetylmuramic acid [periplasm] + H+ [periplasm] => N-Acetyl-D-glucosamine(anhydrous)N-Acetylmuramic acid [cytosol] + H+ [cytosol]
   Genes: WP_011000121.1

11. N-Acetyl-D-glucosamine(anhydrous)N-Acetylmuramyl beta -1,4-N-acetylglucosaminidase
   N-Acetyl-D-glucosamine(anhydrous)N-Acetylmuramic acid + H2O => N-Acetyl-D-glucosamine + 1,6-anhydrous-N-Acetylmuramate  (cytosol)
   Genes: WP_011001018.1

12. N-acetylglucosamine kinase, EC 2.7.1.59
   N-Acetyl-D-glucosamine + ATP => N-Acetyl-D-glucosamine 6-phosphate + ADP + H+  (cytosol)

13. 1,6-anhydrous-N-Acetylmuramate kinase
   1,6-anhydrous-N-Acetylmuramate + ATP + H2O => N-acetylmuramate 6-phosphate + ADP + H+  (cytosol)
   Genes: WP_011000454.1

14. GlcNAc-anhMurNAc tetrapeptide transport in via proton symport (periplasm)
   N-Acetyl-D-glucosamine(anhydrous)N-Acetylmuramyl-tetrapeptide [periplasm] + H+ [periplasm] => N-Acetyl-D-glucosamine(anhydrous)N-Acetylmuramyl-tetrapeptide [cytosol] + H+ [cytosol]
   Genes: WP_011000121.1

15. N-Acetyl-D-glucosamine(anhydrous)N-Acetylmuramyl-tetrapeptide amidase
   N-Acetyl-D-glucosamine(anhydrous)N-Acetylmuramyl-tetrapeptide + H2O => L-alanine-D-glutamate-meso-2,6-diaminoheptanedioate-D-alanine + N-Acetyl-D-glucosamine(anhydrous)N-Acetylmuramic acid  (cytosol)
   Genes: WP_011002713.1

16. N-Acetyl-D-glucosamine(anhydrous)N-Acetylmuramyl-tetrapeptide L,D-carboxypeptidase
   N-Acetyl-D-glucosamine(anhydrous)N-Acetylmuramyl-tetrapeptide + H2O => D-Alanine + N-Acetyl-D-glucosamine(anhydrous)N-Acetylmuramyl-tripeptide  (cytosol)
   Genes: WP_011001401.1

17. N-Acetyl-D-glucosamine(anhydrous)N-Acetylmuramyl-tripeptide amidase
   N-Acetyl-D-glucosamine(anhydrous)N-Acetylmuramyl-tripeptide + H2O => L-alanine-D-glutamate-meso-2,6-diaminoheptanedioate + N-Acetyl-D-glucosamine(anhydrous)N-Acetylmuramic acid  (cytosol)
   Genes: WP_011002713.1

18. N-Acetyl-D-glucosamine(anhydrous)N-Acetylmuramyl-tripeptide beta -1,4-N-acetylglucosaminidase
   N-Acetyl-D-glucosamine(anhydrous)N-Acetylmuramyl-tripeptide + H2O => N-Acetyl-D-glucosamine + 1,6-anhydrous-N-Acetylmuramyl-tripeptide  (cytosol)
   Genes: WP_011001018.1

19. Anhydrous-N-Acetylmuramyl-tripeptide amidase
   1,6-anhydrous-N-Acetylmuramyl-tripeptide + H2O => L-alanine-D-glutamate-meso-2,6-diaminoheptanedioate + 1,6-anhydrous-N-Acetylmuramate  (cytosol)
   Genes: WP_011002713.1

20. N-Acetyl-D-glucosamine(anhydrous)N-Acetylmuramyl-tetrapeptide beta -1,4-N-acetylglucosaminidase
   N-Acetyl-D-glucosamine(anhydrous)N-Acetylmuramyl-tetrapeptide + H2O => N-Acetyl-D-glucosamine + 1,6-anhydrous-N-Acetylmuramyl-tetrapeptide  (cytosol)
   Genes: WP_011001018.1

21. Anhydrous-N-Acetylmuramyl-tetrapeptide amidase
   1,6-anhydrous-N-Acetylmuramyl-tetrapeptide + H2O => L-alanine-D-glutamate-meso-2,6-diaminoheptanedioate-D-alanine + 1,6-anhydrous-N-Acetylmuramate  (cytosol)
   Genes: WP_011002713.1

22. Anhydrous-N-Acetylmuramyl-tetrapeptide L,D-carboxypeptidase
   1,6-anhydrous-N-Acetylmuramyl-tetrapeptide + H2O => D-Alanine + 1,6-anhydrous-N-Acetylmuramyl-tripeptide  (cytosol)
   Genes: WP_011001401.1

23. Murein D,D-endopeptidase (murein4px4p) (periplasm)
   H2O + Two disacharide linked murein units, tetrapeptide corsslinked tetrapeptide (A2pm->D-ala) (middle of chain) => Two linked disacharide tetrapeptide murein units (uncrosslinked, middle of chain)  (periplasm)
   Genes: WP_011000542.1 or WP_020832125.1

24. Murein lytic transglycosylase (murein4p4p) (periplasm)
   Two linked disacharide tetrapeptide murein units (uncrosslinked, middle of chain) => 2 N-Acetyl-D-glucosamine(anhydrous)N-Acetylmuramyl-tetrapeptide  (periplasm)
   Genes: WP_011000055.1 or WP_011000929.1 or WP_011002782.1 or WP_028852812.1 or WP_043876637.1

25. Murein L,D-endopeptidase (murein3px3p) (periplasm)
   H2O + Two disacharide linked murein units, tripeptide crosslinked tripeptide (A2pm->A2pm) (middle of chain) => Two linked disacharide tripeptide murein units (uncrosslinked, middle of chain)  (periplasm)
   Genes: WP_011000350.1 or WP_011000351.1 or WP_011000520.1 or WP_011000996.1 or WP_011002741.1 or WP_016725833.1

26. Murein lytic transglycosylase (murein3p3p) (periplasm)
   Two linked disacharide tripeptide murein units (uncrosslinked, middle of chain) => 2 N-Acetyl-D-glucosamine(anhydrous)N-Acetylmuramyl-tripeptide  (periplasm)
   Genes: WP_011000055.1 or WP_011000929.1 or WP_011002782.1 or WP_028852812.1 or WP_043876637.1

27. N-Acetyl-D-glucosamine(anhydrous)N-Acetylmuramyl-tripeptide amidase (periplasm)
   N-Acetyl-D-glucosamine(anhydrous)N-Acetylmuramyl-tripeptide + H2O => L-alanine-D-glutamate-meso-2,6-diaminoheptanedioate + N-Acetyl-D-glucosamine(anhydrous)N-Acetylmuramic acid  (periplasm)
   Genes: WP_011002454.1

28. Tripeptide (LalaDgluMdap) transport via ABC system (periplasm)
   ATP [cytosol] + H2O [cytosol] + L-alanine-D-glutamate-meso-2,6-diaminoheptanedioate [periplasm] => L-alanine-D-glutamate-meso-2,6-diaminoheptanedioate [cytosol] + ADP [cytosol] + H+ [cytosol] + Phosphate [cytosol]
   Genes: WP_011001821.1 and WP_011001822.1

29. GlcNAc-anhMurNAc tripeptide transport in via proton symport (periplasm)
   N-Acetyl-D-glucosamine(anhydrous)N-Acetylmuramyl-tripeptide [periplasm] + H+ [periplasm] => N-Acetyl-D-glucosamine(anhydrous)N-Acetylmuramyl-tripeptide [cytosol] + H+ [cytosol]
   Genes: WP_011000121.1

30. Murein L,D-endopeptidase (murein5px3p) (periplasm)
   H2O + Two disacharide linked murein units, pentapeptide corsslinked tripeptide (A2pm->A2pm) (middle of chain) => Two linked disacharide pentapeptide and tripeptide murein units (uncrosslinked, middle of chain)  (periplasm)
   Genes: WP_011000350.1 or WP_011000351.1 or WP_011000520.1 or WP_011000996.1 or WP_011002741.1 or WP_016725833.1

31. Murein lytic transglycosylase (murein4p3p) (periplasm)
   Two linked disacharide tetrapeptide and tripeptide murein units (uncrosslinked, middle of chain) => N-Acetyl-D-glucosamine(anhydrous)N-Acetylmuramyl-tripeptide + N-Acetyl-D-glucosamine(anhydrous)N-Acetylmuramyl-tetrapeptide  (periplasm)
   Genes: WP_011000055.1 or WP_011000929.1 or WP_011002782.1 or WP_028852812.1 or WP_043876637.1